# Triacylglycerol Degradation TG(18:2(9Z,12Z)/20:1(11Z)/20:1(11Z)) (SMP0013148, PW014012)

Organism: Arabidopsis thaliana
Category: Metabolite Pathway / Metabolic

## Reactions and transport
1. Water + TG(18:2(9Z,12Z)/20:1(11Z)/20:1(11Z))[iso3] => Hydrogen Ion + DG(18:2(9Z,12Z)/20:1(11Z)/0:0) + 11Z-Eicosenoic acid; enzyme: triacylglycerol lipase (SDP1); EC 3.1.1.3
2. Water + DG(18:2(9Z,12Z)/20:1(11Z)/0:0) => Linoleic acid + Hydrogen Ion + MG(0:0/20:1(11Z)/0:0); enzyme: diglyceride lipase (?); EC 3.1.1.34/3.1.1.79
3. MG(0:0/20:1(11Z)/0:0) => MG(20:1(11Z)/0:0/0:0); spontaneous
4. Water + MG(20:1(11Z)/0:0/0:0) => Glycerol + Hydrogen Ion + 11Z-Eicosenoic acid; enzyme: acylhydrolase (DSEL); EC 3.1.1.23
5. Glycerol + Adenosine triphosphate <=> Adenosine diphosphate + Hydrogen Ion + Glycerol 3-phosphate; enzyme: glycerol kinase (NHO1); EC 2.7.1.30
6. Transport: Glycerol 3-phosphate [Cytosol] => Glycerol 3-phosphate [Mitochondrial Inner Membrane]; transporter: glycerol 3-phosphate transporter (?)
7. Glycerol 3-phosphate + an electron-transfer quinone => Glycerone phosphate + electron-transfer quinol; enzyme: glycerol-3-phosphate dehydrogenase (SDP6); EC 1.1.5.3

## Linked pathways
diacylglycerol and triacylglycerol biosynthesis via TG(18:2(9Z,12Z)/20:1(11Z)/20:1(11Z))[iso3]

## Proteins
glycerol kinase (NHO1, Q9M8L4); acylhydrolase (DSEL, O49523); glycerol 3-phosphate transporter (?, Z0Z000); glycerol-3-phosphate dehydrogenase (SDP6, Q9SS48); diglyceride lipase (?, Z0Z000); triacylglycerol lipase (SDP1, Q9LZA6)

## Metabolites
11Z-Eicosenoic acid; Adenosine diphosphate; Adenosine triphosphate; DG(18:2(9Z,12Z)/20:1(11Z)/0:0); Glycerol; Glycerol 3-phosphate; Glycerone phosphate; Hydrogen Ion; Linoleic acid; MG(0:0/20:1(11Z)/0:0); MG(20:1(11Z)/0:0/0:0); TG(18:2(9Z,12Z)/20:1(11Z)/20:1(11Z))[iso3]; Water; an electron-transfer quinone; electron-transfer quinol

## Summary
In higher plants, the primary seed storage reserve is triacylglycerol rather than carbohydrates. Thus, triacylglycerol degradation is an important pathway from which plants obtain energy for growth. First, triacylglycerol lipase, an enzyme localized to the oil body (storage vacuole) membrane, catalyzes the conversion of a triglyceride into a 1,2-diglyceride. Second, the predicted enzyme diglyceride lipase (coloured orange in the image) is theorized to catalyze the conversion of a 1,2-diglyceride iinto a 2-acylglycerol. Third, a 2-acylglycerol is spontaneously converted into a 1-monoglyceride. Fourth, acylhydrolase catalyzes the conversion of a 1-monoglyceride into glycerol. Fifth, glycerol kinase catalyzes the conversion of glycerol into glycerol 3-phosphate. Sixth, glycerol-3-phosphate dehydrogenase (coloured dark green in the image), localized to the mitochondrial inner membrane, catalyzes the conversion of glycerol 3-phosphate into glycerone phosphate.

## References
PMID 22303259, PMID 21477884, PMID 14756771, PMID 12586344, PMID 11130712, PMID 27862469, PMID 11130713